Thiamine metabolism in Bifidobacterium animalis subsp. lactis (strain AD011)
Subsystem of Path2Models BMID000000141331, a genome-scale metabolic model of Bifidobacterium animalis subsp. lactis (strain AD011). It holds 10 reactions and 6 genes.
The model assigns no subsystems; reactions are grouped by the KEGG pathway of their KEGG reaction, so a group may be only a fragment of its pathway. Arrows are two-way because the pipeline did not curate directions.

1. ATP:thiamine-diphosphate phosphotransferase (MNXR55955_i), EC 2.7.4.15, 2.7.6.2
   Thiamin triphosphate + ADP ⇌ ATP + Thiamine diphosphate  (intracellular)
   Genes: BLA_0739

2. ATP:thiamine diphosphotransferase (MNXR59170_i), EC 2.7.6.2
   H(+) + AMP + Thiamine diphosphate ⇌ ATP + Thiamine  (intracellular)
   Genes: BLA_0739

3. Thiamin hydrolase (MNXR59331_i), EC 3.5.99.2
   H2O + Thiamine ⇌ H(+) + 4-amino-5-hydroxymethyl-2-methylpyrimidine + 5-(2-hydroxyethyl)-4-methylthiazole  (intracellular)
   Genes: BLA_1213

4. ATP:4-amino-5-hydroxymethyl-2-methylpyrimidine 5-phosphotransferase (MNXR2985_i), EC 2.7.1.49
   H(+) + ADP + 4-amino-2-methyl-5-phosphonatomethylpyrimidine(2-) ⇌ ATP + 4-amino-5-hydroxymethyl-2-methylpyrimidine  (intracellular)
   Genes: BLA_0815

5. ATP:4-methyl-5-(2-hydroxyethyl)-thiazole 2-phosphotransferase (MNXR2946_i), EC 2.7.1.50
   H(+) + ADP + 4-methyl-5-(2-phosphonatooxyethyl)thiazole(2-) ⇌ ATP + 5-(2-hydroxyethyl)-4-methylthiazole  (intracellular)
   Genes: BLA_0814

6. Thiamin-triphosphate phosphohydrolase (MNXR55944_i), EC 3.6.1.28
   Thiamin triphosphate + H2O ⇌ H(+) + Thiamine diphosphate + phosphate  (intracellular)
   Genes: BLA_0739

7. L-cysteine:[ThiI] sulfurtransferase (MNXR48815_i), EC 2.8.1.7
   L-cysteine zwitterion + [Enzyme]-cysteine ⇌ L-alanine zwitterion + [Enzyme]-S-sulfanylcysteine  (intracellular)
   Genes: BLA_1431

8. ATP:4-amino-2-methyl-5-phosphomethylpyrimidine phosphotransferase (MNXR55840_i), EC 2.7.4.7
   2-Methyl-4-amino-5-hydroxymethylpyrimidine diphosphate + ADP ⇌ ATP + 4-amino-2-methyl-5-phosphonatomethylpyrimidine(2-)  (intracellular)
   Genes: BLA_0815

9. 2-methyl-4-amino-5-hydroxymethylpyrimidine-diphosphate:4-methyl-5-(2-phosphoethyl)-thiazole 2-methyl-4-aminopyridine-5-methenyltransferase (MNXR55960_i), EC 2.5.1.3
   H(+) + 2-Methyl-4-amino-5-hydroxymethylpyrimidine diphosphate + 4-methyl-5-(2-phosphonatooxyethyl)thiazole(2-) ⇌ diphosphate(3-) + thiamine(1+) monophosphate(2-)  (intracellular)
   Genes: BLA_0815

10. 1-Deoxy-D-xylulose-5-phosphate pyruvate-lyase (carboxylating) (MNXR1819_i), EC 2.2.1.7
   H(+) + pyruvate + D-glyceraldehyde 3-phosphate ⇌ CO(2) + 1-deoxy-D-xylulose 5-phosphate(2-)  (intracellular)
   Genes: BLA_1120